One subsystem of 32021.6 (emmamglass/Bacterial_Pathogens_GENRE_Database), a genome-scale metabolic model of Campylobacter jejuni subsp. doylei: 3 reactions and 2 genes.
The model file names no subsystems; reactions are grouped by the subsystem or pathway that their identifiers have in BiGG, VMH, KEGG or MetaCyc, so a group may be only a fragment of its pathway.
The model names genes by KEGG entries, such as cjd:JJD26997_0666. These are probably homologs, not this organism's own genes.

reaction | equation | compartment | EC | gene rule | PMID
alpha-Aminopropiononitrile aminohydrolase | alpha-Aminopropiononitrile + 2 H2O + H+ <-> NH3 + D-Alanine | cytosol | 3.5.5.1 | cjd:JJD26997_0666 | -
gamma-Amino-gamma-cyanobutanoate aminohydrolase | 4-Amino-4-cyanobutanoic acid + 2 H2O <-> D-Glutamate + NH3 | cytosol | 3.5.5.1 | cjd:JJD26997_0666 | -
(5-Glutamyl)-peptide:amino-acid 5-glutamyltransferase | L-3-Cyanoalanine + L-Glutamate <-> gamma-Glutamyl-beta-cyanoalanine + H2O | cytosol | 2.3.2.2 | cjd:JJD26997_0042 | -

Genes: cjd:JJD26997_0666, cjd:JJD26997_0042

Subsystem: Cyanoamino acid metabolism